Pathway: Biosynthesis of secondary metabolites - Acinetobacter vivianii (part 1 of 3)
KEGG pathway aviv01110
Organism: Acinetobacter vivianii (Prokaryotes > Bacteria > other Gammaproteobacteria > Acinetobacter)
Genes are placed on KEGG's reference pathway by orthology. The organism may not use every step.
Class: Pathway map

Valine/isoleucine biosynthesis, pyruvate => valine / 2-oxobutanoate => isoleucine (module M00019, complete in this genome)
Step 1: Pyruvate <=> (S)-2-Acetolactate. (S)-2-Acetolactate + CO2 <=> 2 Pyruvate (R00226, EC 2.2.1.6). Catalysed by acetolactate synthase I/II/III large subunit: LF296_02840, LF296_10990; acetolactate synthase I/III small subunit: ilvN (LF296_02845).
Step 2: (S)-2-Acetolactate <=> 3-Hydroxy-3-methyl-2-oxobutanoic acid (R05071, EC 1.1.1.86). Catalysed by ketol-acid reductoisomerase: ilvC (LF296_02850).
Step 3: 3-Hydroxy-3-methyl-2-oxobutanoic acid <=> (R)-2,3-Dihydroxy-3-methylbutanoate. (R)-2,3-Dihydroxy-3-methylbutanoate + NADP+ <=> 3-Hydroxy-3-methyl-2-oxobutanoic acid + NADPH + H+ (R04440, EC 1.1.1.86). Catalysed by ketol-acid reductoisomerase: ilvC.
- Alternative to steps 2-3: (S)-2-Acetolactate => (R)-2,3-Dihydroxy-3-methylbutanoate. (R)-2,3-Dihydroxy-3-methylbutanoate + NADP+ <=> (S)-2-Acetolactate + NADPH + H+ (R04439, EC 1.1.1.86). Catalysed by ketol-acid reductoisomerase: ilvC.
Step 4: (R)-2,3-Dihydroxy-3-methylbutanoate <=> 3-Methyl-2-oxobutanoic acid. (R)-2,3-Dihydroxy-3-methylbutanoate <=> 3-Methyl-2-oxobutanoic acid + H2O (R04441, EC 4.2.1.9). Catalysed by dihydroxy-acid dehydratase: ilvD (LF296_00155).
Step 5: 3-Methyl-2-oxobutanoic acid <=> L-Valine. L-Valine + 2-Oxoglutarate <=> 3-Methyl-2-oxobutanoic acid + L-Glutamate (R01214, EC 2.6.1.42). Catalysed by branched-chain amino acid aminotransferase: LF296_15565.
Step 6: New starting compound: 2-Oxobutanoate <=> (S)-2-Aceto-2-hydroxybutanoate. Pyruvate + 2-Oxobutanoate <=> (S)-2-Aceto-2-hydroxybutanoate + CO2 (R08648, EC 2.2.1.6). Catalysed by acetolactate synthase I/II/III large subunit: LF296_02840, LF296_10990; acetolactate synthase I/III small subunit: ilvN.
Step 7: (S)-2-Aceto-2-hydroxybutanoate <=> (R)-3-Hydroxy-3-methyl-2-oxopentanoate (R05069, EC 1.1.1.86). Catalysed by ketol-acid reductoisomerase: ilvC.
Step 8: (R)-3-Hydroxy-3-methyl-2-oxopentanoate <=> (R)-2,3-Dihydroxy-3-methylpentanoate. (R)-2,3-Dihydroxy-3-methylpentanoate + NADP+ <=> (R)-3-Hydroxy-3-methyl-2-oxopentanoate + NADPH + H+ (R05068, EC 1.1.1.86). Catalysed by ketol-acid reductoisomerase: ilvC.
Step 9: (R)-2,3-Dihydroxy-3-methylpentanoate <=> (S)-3-Methyl-2-oxopentanoic acid. (R)-2,3-Dihydroxy-3-methylpentanoate <=> (S)-3-Methyl-2-oxopentanoic acid + H2O (R05070, EC 4.2.1.9). Catalysed by dihydroxy-acid dehydratase: ilvD.
Step 10: (S)-3-Methyl-2-oxopentanoic acid <=> L-Isoleucine. L-Isoleucine + 2-Oxoglutarate <=> (S)-3-Methyl-2-oxopentanoic acid + L-Glutamate (R02199, EC 2.6.1.42). Catalysed by branched-chain amino acid aminotransferase: LF296_15565.

Histidine biosynthesis, PRPP => histidine (module M00026, complete in this genome)
Step 1: 5-Phospho-alpha-D-ribose 1-diphosphate <=> 1-(5-Phospho-D-ribosyl)-ATP. 1-(5-Phospho-D-ribosyl)-ATP + Diphosphate <=> ATP + 5-Phospho-alpha-D-ribose 1-diphosphate (R01071, EC 2.4.2.17). Catalysed by ATP phosphoribosyltransferase: hisG (LF296_03620); ATP phosphoribosyltransferase regulatory subunit: LF296_06450.
Step 2: 1-(5-Phospho-D-ribosyl)-ATP <=> Phosphoribosyl-AMP. 1-(5-Phospho-D-ribosyl)-ATP + H2O <=> Phosphoribosyl-AMP + Diphosphate (R04035, EC 3.6.1.31). Catalysed by phosphoribosyl-AMP cyclohydrolase / phosphoribosyl-ATP pyrophosphohydrolase: hisIE (LF296_16680).
Step 3: Phosphoribosyl-AMP <=> 5-(5-Phospho-D-ribosylaminoformimino)-1-(5-phosphoribosyl)-imidazole-4-carboxamide. Phosphoribosyl-AMP + H2O <=> 5-(5-Phospho-D-ribosylaminoformimino)-1-(5-phosphoribosyl)-imidazole-4-carboxamide (R04037, EC 3.5.4.19). Catalysed by phosphoribosyl-AMP cyclohydrolase / phosphoribosyl-ATP pyrophosphohydrolase: hisIE.
Step 4: 5-(5-Phospho-D-ribosylaminoformimino)-1-(5-phosphoribosyl)-imidazole-4-carboxamide <=> N-(5'-Phospho-D-1'-ribulosylformimino)-5-amino-1-(5''-phospho-D-ribosyl)-4-imidazolecarboxamide (R04640, EC 5.3.1.16). Catalysed by phosphoribosylformimino-5-aminoimidazole carboxamide ribotide isomerase: hisA (LF296_01125).
Step 5: N-(5'-Phospho-D-1'-ribulosylformimino)-5-amino-1-(5''-phospho-D-ribosyl)-4-imidazolecarboxamide <=> D-erythro-1-(Imidazol-4-yl)glycerol 3-phosphate. N-(5'-Phospho-D-1'-ribulosylformimino)-5-amino-1-(5''-phospho-D-ribosyl)-4-imidazolecarboxamide + L-Glutamine <=> D-erythro-1-(Imidazol-4-yl)glycerol 3-phosphate + 1-(5'-Phosphoribosyl)-5-amino-4-imidazolecarboxamide + L-Glutamate (R04558, EC 4.3.2.10). Catalysed by imidazole glycerol-phosphate synthase subunit HisF: hisF (LF296_01085); imidazole glycerol-phosphate synthase subunit HisH: hisH (LF296_01140).
Step 6: D-erythro-1-(Imidazol-4-yl)glycerol 3-phosphate <=> 3-(Imidazol-4-yl)-2-oxopropyl phosphate. D-erythro-1-(Imidazol-4-yl)glycerol 3-phosphate <=> 3-(Imidazol-4-yl)-2-oxopropyl phosphate + H2O (R03457, EC 4.2.1.19). Catalysed by imidazoleglycerol-phosphate dehydratase: hisB (LF296_01145).
Step 7: 3-(Imidazol-4-yl)-2-oxopropyl phosphate <=> L-Histidinol phosphate. L-Histidinol phosphate + 2-Oxoglutarate <=> 3-(Imidazol-4-yl)-2-oxopropyl phosphate + L-Glutamate (R03243, EC 2.6.1.9). Catalysed by histidinol-phosphate aminotransferase: hisC (LF296_03635).
Step 8: L-Histidinol phosphate <=> L-Histidinol. Reaction R03013. No gene is listed for this step.
Step 9: L-Histidinol <=> L-Histidinal. L-Histidinol + NAD+ <=> L-Histidinal + NADH + H+ (R03012, EC 1.1.1.23). Catalysed by histidinol dehydrogenase: hisD (LF296_03630).
Step 10: L-Histidinal <=> L-Histidine. L-Histidinal + H2O + NAD+ <=> L-Histidine + NADH + H+ (R01163, EC 1.1.1.23). Catalysed by histidinol dehydrogenase: hisD.

Heme biosynthesis, plants and bacteria, glutamate => heme (module M00121, complete in this genome)
Step 1: L-Glutamate <=> L-Glutamyl-tRNA(Glu). tRNA(Glu) + L-Glutamate + ATP <=> L-Glutamyl-tRNA(Glu) + Diphosphate + AMP (R05578, EC 6.1.1.17). Catalysed by glutamyl-tRNA synthetase: gltX (LF296_01345).
Step 2: L-Glutamyl-tRNA(Glu) <=> (S)-4-Amino-5-oxopentanoate. L-Glutamyl-tRNA(Glu) + NADPH + H+ <=> (S)-4-Amino-5-oxopentanoate + tRNA(Glu) + NADP+ (R04109, EC 1.2.1.70). Catalysed by glutamyl-tRNA reductase: hemA (LF296_04555).
Step 3: (S)-4-Amino-5-oxopentanoate <=> 5-Aminolevulinate. 5-Aminolevulinate <=> (S)-4-Amino-5-oxopentanoate (R02272, EC 5.4.3.8). Catalysed by glutamate-1-semialdehyde 2,1-aminomutase: hemL (LF296_13660).
Step 4: 5-Aminolevulinate <=> Porphobilinogen. 2 5-Aminolevulinate <=> Porphobilinogen + 2 H2O (R00036, EC 4.2.1.24). Catalysed by porphobilinogen synthase: hemB (LF296_04880).
Step 5: Porphobilinogen <=> Hydroxymethylbilane. 4 Porphobilinogen + H2O <=> Hydroxymethylbilane + 4 Ammonia (R00084, EC 2.5.1.61). Catalysed by hydroxymethylbilane synthase: hemC (LF296_17100).
Step 6: Hydroxymethylbilane <=> Uroporphyrinogen III. Hydroxymethylbilane <=> Uroporphyrinogen III + H2O (R03165, EC 4.2.1.75). Catalysed by uroporphyrinogen-III synthase: LF296_17095.
Step 7: Uroporphyrinogen III <=> Coproporphyrinogen III. Uroporphyrinogen III <=> Coproporphyrinogen III + 4 CO2 (R03197, EC 4.1.1.37). Catalysed by uroporphyrinogen decarboxylase: hemE (LF296_13250).
Step 8: Coproporphyrinogen III <=> Protoporphyrinogen IX. Coproporphyrinogen III + Oxygen <=> Protoporphyrinogen IX + 2 CO2 + 2 H2O (R03220, EC 1.3.3.3). Catalysed by coproporphyrinogen III oxidase: hemF (LF296_01880).
Step 9: Protoporphyrinogen IX => Protoporphyrin. Protoporphyrinogen IX + 3 Acceptor <=> Protoporphyrin + 3 Reduced acceptor (R12605, EC 1.3.99.-). Catalysed by protoporphyrinogen IX oxidase: LF296_04645.
Step 10: Protoporphyrin <=> Heme. Protoporphyrin + Fe2+ <=> Heme + 2 H+ (R00310, EC 4.98.1.1). Catalysed by protoporphyrin/coproporphyrin ferrochelatase: hemH (LF296_16490).

Siroheme biosynthesis, glutamyl-tRNA => siroheme (module M00846, complete in this genome)
Step 1: L-Glutamyl-tRNA(Glu) <=> (S)-4-Amino-5-oxopentanoate. Reaction R04109 (hemA), as in step 2 of module M00121.
Step 2: (S)-4-Amino-5-oxopentanoate <=> 5-Aminolevulinate. Reaction R02272 (hemL), as in step 3 of module M00121.
Step 3: 5-Aminolevulinate <=> Porphobilinogen. Reaction R00036 (hemB), as in step 4 of module M00121.
Step 4: Porphobilinogen <=> Hydroxymethylbilane. Reaction R00084 (hemC), as in step 5 of module M00121.
Step 5: Hydroxymethylbilane <=> Uroporphyrinogen III. Reaction R03165 (LF296_17095), as in step 6 of module M00121.
Step 6: Uroporphyrinogen III <=> Precorrin 2. 2 S-Adenosyl-L-methionine + Uroporphyrinogen III <=> 2 S-Adenosyl-L-homocysteine + Precorrin 2 (R03194, EC 2.1.1.107). Catalysed by uroporphyrin-III C-methyltransferase / precorrin-2 dehydrogenase / sirohydrochlorin ferrochelatase: cysG (LF296_14495).
Step 7: Precorrin 2 <=> Sirohydrochlorin. Precorrin 2 + NAD+ <=> Sirohydrochlorin + NADH + H+ (R03947, EC 1.3.1.76). Catalysed by uroporphyrin-III C-methyltransferase / precorrin-2 dehydrogenase / sirohydrochlorin ferrochelatase: cysG.
Step 8: Sirohydrochlorin <=> Siroheme. Siroheme + 2 H+ <=> Fe2+ + Sirohydrochlorin (R02864, EC 4.99.1.4). Catalysed by uroporphyrin-III C-methyltransferase / precorrin-2 dehydrogenase / sirohydrochlorin ferrochelatase: cysG.

Shikimate pathway, phosphoenolpyruvate + erythrose-4P => chorismate (module M00022, complete in this genome)
Step 1: Phosphoenolpyruvate + D-Erythrose 4-phosphate <=> 2-Dehydro-3-deoxy-D-arabino-heptonate 7-phosphate. Phosphoenolpyruvate + D-Erythrose 4-phosphate + H2O <=> 2-Dehydro-3-deoxy-D-arabino-heptonate 7-phosphate + Orthophosphate (R01826, EC 2.5.1.54). Catalysed by 3-deoxy-7-phosphoheptulonate synthase: LF296_08455, LF296_09370.
Step 2: 2-Dehydro-3-deoxy-D-arabino-heptonate 7-phosphate <=> 3-Dehydroquinate. 2-Dehydro-3-deoxy-D-arabino-heptonate 7-phosphate <=> 3-Dehydroquinate + Orthophosphate (R03083, EC 4.2.3.4). Catalysed by 3-dehydroquinate synthase: aroB (LF296_01430).
Step 3: 3-Dehydroquinate <=> 3-Dehydroshikimate. 3-Dehydroquinate <=> 3-Dehydroshikimate + H2O (R03084, EC 4.2.1.10). Catalysed by 3-dehydroquinate dehydratase I: aroD (LF296_10825); 3-dehydroquinate dehydratase II: aroQ (LF296_07905).
Step 4: 3-Dehydroshikimate <=> Shikimate. Shikimate + NADP+ <=> 3-Dehydroshikimate + NADPH + H+ (R02413, EC 1.1.1.25). Catalysed by shikimate dehydrogenase: aroE (LF296_01870).
Step 5: Shikimate <=> Shikimate 3-phosphate. ATP + Shikimate <=> ADP + Shikimate 3-phosphate (R02412, EC 2.7.1.71). Catalysed by shikimate kinase: aroK (LF296_01425).
Step 6: Shikimate 3-phosphate <=> 5-O-(1-Carboxyvinyl)-3-phosphoshikimate. Phosphoenolpyruvate + Shikimate 3-phosphate <=> Orthophosphate + 5-O-(1-Carboxyvinyl)-3-phosphoshikimate (R03460, EC 2.5.1.19). Catalysed by cyclohexadieny/prephenate dehydrogenase / 3-phosphoshikimate 1-carboxyvinyltransferase: LF296_09950.
Step 7: 5-O-(1-Carboxyvinyl)-3-phosphoshikimate <=> Chorismate. 5-O-(1-Carboxyvinyl)-3-phosphoshikimate <=> Chorismate + Orthophosphate (R01714, EC 4.2.3.5). Catalysed by chorismate synthase: aroC (LF296_08665).

Tryptophan biosynthesis, chorismate => tryptophan (module M00023, complete in this genome)
Step 1: Chorismate <=> Anthranilate. Chorismate + Ammonia <=> Anthranilate + Pyruvate + H2O (R00985, EC 4.1.3.27). Catalysed by anthranilate synthase component I: trpE (LF296_17045); anthranilate synthase component II: LF296_13185. Alternatively: Chorismate + L-Glutamine <=> Anthranilate + Pyruvate + L-Glutamate (R00986, EC 4.1.3.27). Catalysed by anthranilate synthase component I: trpE; anthranilate synthase component II: LF296_13185.
Step 2: Anthranilate <=> N-(5-Phospho-D-ribosyl)anthranilate. N-(5-Phospho-D-ribosyl)anthranilate + Diphosphate <=> Anthranilate + 5-Phospho-alpha-D-ribose 1-diphosphate (R01073, EC 2.4.2.18). Catalysed by anthranilate phosphoribosyltransferase: trpD (LF296_13205).
Step 3: N-(5-Phospho-D-ribosyl)anthranilate <=> 1-(2-Carboxyphenylamino)-1-deoxy-D-ribulose 5-phosphate (R03509, EC 5.3.1.24). Catalysed by phosphoribosylanthranilate isomerase: LF296_15380.
Step 4: 1-(2-Carboxyphenylamino)-1-deoxy-D-ribulose 5-phosphate <=> Indoleglycerol phosphate. 1-(2-Carboxyphenylamino)-1-deoxy-D-ribulose 5-phosphate <=> Indoleglycerol phosphate + CO2 + H2O (R03508, EC 4.1.1.48). Catalysed by indole-3-glycerol phosphate synthase: trpC (LF296_13210).
Step 5: Indoleglycerol phosphate <=> L-Tryptophan. L-Serine + Indoleglycerol phosphate <=> L-Tryptophan + D-Glyceraldehyde 3-phosphate + H2O (R02722, EC 4.2.1.20). Catalysed by tryptophan synthase alpha chain: trpA (LF296_15335); tryptophan synthase beta chain: trpB (LF296_08655), trpB (LF296_15375).

Glyoxylate cycle (module M00012, complete in this genome)
Step 1: Acetyl-CoA + Oxaloacetate <=> Citrate. Citrate + CoA <=> Acetyl-CoA + H2O + Oxaloacetate (R00351, EC 2.3.3.1, 2.3.3.5). Catalysed by citrate synthase: gltA (LF296_14400); 2-methylcitrate synthase: prpC (LF296_17935).
Step 2: Citrate <=> cis-Aconitate. Citrate <=> cis-Aconitate + H2O (R01325, EC 4.2.1.3). Catalysed by aconitate hydratase: acnA (LF296_02975); aconitate hydratase 2 / 2-methylisocitrate dehydratase: LF296_10130.
Step 3: cis-Aconitate <=> Isocitrate. Isocitrate <=> cis-Aconitate + H2O (R01900, EC 4.2.1.3). Catalysed by aconitate hydratase: acnA; aconitate hydratase 2 / 2-methylisocitrate dehydratase: LF296_10130.
Step 4: Isocitrate <=> Glyoxylate. Isocitrate <=> Succinate + Glyoxylate (R00479, EC 4.1.3.1). Catalysed by isocitrate/methylisocitrate lyase: LF296_12955.
Step 5: Acetyl-CoA + Glyoxylate <=> (S)-Malate. (S)-Malate + CoA <=> Acetyl-CoA + H2O + Glyoxylate (R00472, EC 2.3.3.9). Catalysed by malate synthase: LF296_09650.
Step 6: (S)-Malate <=> Oxaloacetate. (S)-Malate + NAD+ <=> Oxaloacetate + NADH + H+ (R00342, EC 1.1.1.37). Catalysed by malate dehydrogenase: LF296_15995.

Threonine biosynthesis, aspartate => homoserine => threonine (module M00018, complete in this genome)
Step 1: L-Aspartate <=> 4-Phospho-L-aspartate. ATP + L-Aspartate <=> ADP + 4-Phospho-L-aspartate (R00480, EC 2.7.2.4). Catalysed by aspartate kinase: LF296_06425.
Step 2: 4-Phospho-L-aspartate <=> L-Aspartate 4-semialdehyde. L-Aspartate 4-semialdehyde + Orthophosphate + NADP+ <=> 4-Phospho-L-aspartate + NADPH + H+ (R02291, EC 1.2.1.11). Catalysed by aspartate-semialdehyde dehydrogenase: asd (LF296_16230).
Step 3: L-Aspartate 4-semialdehyde <=> L-Homoserine. L-Homoserine + NAD+ <=> L-Aspartate 4-semialdehyde + NADH + H+ (R01773, EC 1.1.1.3). Catalysed by homoserine dehydrogenase: LF296_17195. Alternatively: L-Homoserine + NADP+ <=> L-Aspartate 4-semialdehyde + NADPH + H+ (R01775, EC 1.1.1.3). Catalysed by homoserine dehydrogenase: LF296_17195.
Step 4: L-Homoserine <=> O-Phospho-L-homoserine. ATP + L-Homoserine <=> ADP + O-Phospho-L-homoserine (R01771, EC 2.7.1.39). Catalysed by phosphoserine / homoserine phosphotransferase: thrH (LF296_14810); homoserine kinase type II: LF296_01090.
Step 5: O-Phospho-L-homoserine <=> L-Threonine. O-Phospho-L-homoserine + H2O <=> L-Threonine + Orthophosphate (R01466, EC 4.2.3.1). Catalysed by threonine synthase: thrC (LF296_17200).

Pantothenate biosynthesis, valine/L-aspartate => pantothenate (module M00119, complete in this genome)
Step 1: L-Valine <=> 3-Methyl-2-oxobutanoic acid. Reaction R01214 (LF296_15565), as in step 5 of module M00019.
Step 2: 3-Methyl-2-oxobutanoic acid <=> 2-Dehydropantoate. 5,10-Methylenetetrahydrofolate + 3-Methyl-2-oxobutanoic acid + H2O <=> Tetrahydrofolate + 2-Dehydropantoate (R01226, EC 2.1.2.11). Catalysed by 3-methyl-2-oxobutanoate hydroxymethyltransferase: panB (LF296_03360).
Step 3: 2-Dehydropantoate <=> (R)-Pantoate. (R)-Pantoate + NADP+ <=> 2-Dehydropantoate + NADPH + H+ (R02472, EC 1.1.1.169). Catalysed by 2-dehydropantoate 2-reductase: LF296_09180.
Step 4: New starting compound: L-Aspartate <=> beta-Alanine. L-Aspartate <=> beta-Alanine + CO2 (R00489, EC 4.1.1.11). Catalysed by aspartate 1-decarboxylase: LF296_04500.
Step 5: (R)-Pantoate + beta-Alanine <=> Pantothenate. ATP + (R)-Pantoate + beta-Alanine <=> AMP + Diphosphate + Pantothenate (R02473, EC 6.3.2.1). Catalysed by pantoate--beta-alanine ligase: panC (LF296_03365).

Leucine biosynthesis, 2-oxoisovalerate => 2-oxoisocaproate (module M00432, complete in this genome)
Step 1: 3-Methyl-2-oxobutanoic acid + Acetyl-CoA <=> alpha-Isopropylmalate. alpha-Isopropylmalate + CoA <=> Acetyl-CoA + 3-Methyl-2-oxobutanoic acid + H2O (R01213, EC 2.3.3.13). Catalysed by 2-isopropylmalate synthase: leuA (LF296_02425).
Step 2: alpha-Isopropylmalate <=> (2R,3S)-3-Isopropylmalate. alpha-Isopropylmalate <=> 2-Isopropylmaleate + H2O (R03968, EC 4.2.1.33). Catalysed by 3-isopropylmalate/(R)-2-methylmalate dehydratase large subunit: leuC (LF296_16290); 3-isopropylmalate/(R)-2-methylmalate dehydratase small subunit: leuD (LF296_16285). Then: (2R,3S)-3-Isopropylmalate <=> 2-Isopropylmaleate + H2O (R04001, EC 4.2.1.33). Catalysed by 3-isopropylmalate/(R)-2-methylmalate dehydratase large subunit: leuC; 3-isopropylmalate/(R)-2-methylmalate dehydratase small subunit: leuD.
Step 3: (2R,3S)-3-Isopropylmalate => 4-Methyl-2-oxopentanoate. (2R,3S)-3-Isopropylmalate + NAD+ <=> (2S)-2-Isopropyl-3-oxosuccinate + NADH + H+ (R04426, EC 1.1.1.85). Catalysed by 3-isopropylmalate dehydrogenase: leuB (LF296_16275). Then: 4-Methyl-2-oxopentanoate + CO2 <=> (2S)-2-Isopropyl-3-oxosuccinate (R01652). Non-enzymatic.

Phenylalanine biosynthesis, chorismate => phenylpyruvate => phenylalanine (module M00024, complete in this genome)
Step 1: Chorismate <=> Prephenate (R01715, EC 5.4.99.5). Catalysed by chorismate mutase / prephenate dehydratase: pheA (LF296_09955).
Step 2: Prephenate <=> Phenylpyruvate. Prephenate <=> Phenylpyruvate + H2O + CO2 (R01373, EC 4.2.1.51). Catalysed by chorismate mutase / prephenate dehydratase: pheA.
Step 3: Phenylpyruvate <=> L-Phenylalanine. L-Phenylalanine + 2-Oxoglutarate <=> Phenylpyruvate + L-Glutamate (R00694, EC 2.6.1.1, 2.6.1.57, 2.6.1.9). Catalysed by aspartate aminotransferase: LF296_13105; histidinol-phosphate aminotransferase: hisC; aromatic-amino-acid transaminase: LF296_17955.

Tyrosine biosynthesis, chorismate => arogenate => tyrosine (module M00040, complete in this genome)
Step 1: Chorismate <=> Prephenate. Reaction R01715 (pheA), as in step 1 of module M00024.
Step 2: Prephenate <=> L-Arogenate. Oxaloacetate + L-Arogenate <=> L-Aspartate + Prephenate (R01731, EC 2.6.1.57). Catalysed by aromatic-amino-acid transaminase: LF296_17955.
Step 3: L-Arogenate <=> L-Tyrosine. L-Arogenate + NAD+ <=> L-Tyrosine + CO2 + NADH + H+ (R00732, EC 1.3.1.43). Catalysed by cyclohexadieny/prephenate dehydrogenase / 3-phosphoshikimate 1-carboxyvinyltransferase: LF296_09950.

Cysteine biosynthesis, serine => cysteine (module M00021, complete in this genome)
Step 1: L-Serine <=> O-Acetyl-L-serine. L-Serine + Acetyl-CoA <=> O-Acetyl-L-serine + CoA (R00586, EC 2.3.1.30). Catalysed by serine O-acetyltransferase: LF296_05655, cysE (LF296_07105).
Step 2: O-Acetyl-L-serine + Hydrogen sulfide <=> L-Cysteine. O-Acetyl-L-serine + Hydrogen sulfide <=> L-Cysteine + Acetate (R00897, EC 2.5.1.47). Catalysed by cysteine synthase: cysK (LF296_17440).

Riboflavin biosynthesis, plants and bacteria, GTP => riboflavin/FMN/FAD (module M00125, partly present)
Step 1: GTP <=> 2,5-Diamino-6-(5-phospho-D-ribosylamino)pyrimidin-4(3H)-one. GTP + 4 H2O <=> Formate + 2,5-Diamino-6-(5-phospho-D-ribosylamino)pyrimidin-4(3H)-one + 2 Orthophosphate (R00425, EC 3.5.4.25). Catalysed by GTP cyclohydrolase II: ribA (LF296_01885); 3,4-dihydroxy 2-butanone 4-phosphate synthase / GTP cyclohydrolase II: ribBA (LF296_00375).
Step 2: 2,5-Diamino-6-(5-phospho-D-ribosylamino)pyrimidin-4(3H)-one <=> 5-Amino-6-(5'-phosphoribosylamino)uracil. 2,5-Diamino-6-(5-phospho-D-ribosylamino)pyrimidin-4(3H)-one + H2O <=> 5-Amino-6-(5'-phosphoribosylamino)uracil + Ammonia (R03459, EC 3.5.4.26). Catalysed by diaminohydroxyphosphoribosylaminopyrimidine deaminase / 5-amino-6-(5-phosphoribosylamino)uracil reductase: ribD (LF296_17275).
Step 3: 5-Amino-6-(5'-phosphoribosylamino)uracil <=> 5-Amino-6-(5'-phospho-D-ribitylamino)uracil. 5-Amino-6-(5'-phospho-D-ribitylamino)uracil + NADP+ <=> 5-Amino-6-(5'-phosphoribosylamino)uracil + NADPH + H+ (R03458, EC 1.1.1.193). Catalysed by diaminohydroxyphosphoribosylaminopyrimidine deaminase / 5-amino-6-(5-phosphoribosylamino)uracil reductase: ribD.
Step 4: 5-Amino-6-(5'-phospho-D-ribitylamino)uracil <=> 5-Amino-6-(1-D-ribitylamino)uracil. Reaction R07280. No gene is listed for this step.
Step 5: New starting compound: D-Ribulose 5-phosphate <=> L-3,4-Dihydroxybutan-2-one 4-phosphate. D-Ribulose 5-phosphate <=> L-3,4-Dihydroxybutan-2-one 4-phosphate + Formate (R07281, EC 4.1.99.12). Catalysed by 3,4-dihydroxy 2-butanone 4-phosphate synthase: ribB (LF296_04480); 3,4-dihydroxy 2-butanone 4-phosphate synthase / GTP cyclohydrolase II: ribBA.
Step 6: 5-Amino-6-(1-D-ribitylamino)uracil + L-3,4-Dihydroxybutan-2-one 4-phosphate <=> 6,7-Dimethyl-8-(D-ribityl)lumazine. 5-Amino-6-(1-D-ribitylamino)uracil + L-3,4-Dihydroxybutan-2-one 4-phosphate <=> 6,7-Dimethyl-8-(D-ribityl)lumazine + 2 H2O + Orthophosphate (R04457, EC 2.5.1.78). Catalysed by 6,7-dimethyl-8-ribityllumazine synthase: ribE (LF296_00370).
Step 7: 6,7-Dimethyl-8-(D-ribityl)lumazine <=> Riboflavin. 2 6,7-Dimethyl-8-(D-ribityl)lumazine <=> Riboflavin + 5-Amino-6-(1-D-ribitylamino)uracil (R00066, EC 2.5.1.9). Catalysed by riboflavin synthase: LF296_17260.
Step 8: Riboflavin <=> FMN. ATP + Riboflavin <=> ADP + FMN (R00549, EC 2.7.1.26). Catalysed by riboflavin kinase / FMN adenylyltransferase: ribF (LF296_18245).
Step 9: FMN <=> FAD. ATP + FMN <=> Diphosphate + FAD (R00161, EC 2.7.7.2). Catalysed by riboflavin kinase / FMN adenylyltransferase: ribF.

Ubiquinone biosynthesis, prokaryotes, chorismate (+ polyprenyl-PP) => ubiquinol (module M00117, partly present)
Step 1: Chorismate <=> 4-Hydroxybenzoate. 4-Hydroxybenzoate + Pyruvate <=> Chorismate (R01302, EC 4.1.3.40). Catalysed by chorismate lyase: LF296_13165.
Step 2: 4-Hydroxybenzoate + all-trans-Polyprenyl diphosphate <=> 4-Hydroxy-3-polyprenylbenzoate. all-trans-Polyprenyl diphosphate + 4-Hydroxybenzoate <=> 4-Hydroxy-3-polyprenylbenzoate + Diphosphate (R05000, EC 2.5.1.39). Catalysed by 4-hydroxybenzoate polyprenyltransferase: ubiA (LF296_13160).
Step 3: 4-Hydroxy-3-polyprenylbenzoate <=> 2-Polyprenylphenol. Reaction R04985. No gene is listed for this step.
Step 4: 2-Polyprenylphenol <=> 2-Polyprenyl-6-hydroxyphenol. 2-Polyprenylphenol + NADPH + H+ + Oxygen <=> 2-Polyprenyl-6-hydroxyphenol + NADP+ + H2O (R08768, EC 1.14.13.240). Catalysed by 2-polyprenylphenol 6-hydroxylase: LF296_13375.
Step 5: 2-Polyprenyl-6-hydroxyphenol <=> 2-Polyprenyl-6-methoxyphenol. 2-Polyprenyl-6-hydroxyphenol + S-Adenosyl-L-methionine <=> 2-Polyprenyl-6-methoxyphenol + S-Adenosyl-L-homocysteine (R08769, EC 2.1.1.222). Catalysed by 2-polyprenyl-6-hydroxyphenyl methylase / 3-demethylubiquinone-9 3-methyltransferase: ubiG (LF296_18175).
Step 6: 2-Polyprenyl-6-methoxyphenol <=> 2-Methoxy-6-all-trans-polyprenyl-1,4-benzoquinol. 2-Polyprenyl-6-methoxyphenol + Oxygen <=> 2-Methoxy-6-all-trans-polyprenyl-1,4-benzoquinol + H2O (R12658, EC 1.14.13.-). Catalysed by 2-octaprenyl-6-methoxyphenol hydroxylase: ubiH (LF296_13380).
Step 7: 2-Methoxy-6-all-trans-polyprenyl-1,4-benzoquinol <=> 5-Methoxy-2-methyl-3-(all-trans-polyprenyl)benzene-1,4-diol. S-Adenosyl-L-methionine + 2-Methoxy-6-all-trans-polyprenyl-1,4-benzoquinol <=> S-Adenosyl-L-homocysteine + 5-Methoxy-2-methyl-3-(all-trans-polyprenyl)benzene-1,4-diol (R09737, EC 2.1.1.201). Catalysed by demethylmenaquinone methyltransferase / 2-methoxy-6-polyprenyl-1,4-benzoquinol methylase: ubiE (LF296_16650).
Step 8: 5-Methoxy-2-methyl-3-(all-trans-polyprenyl)benzene-1,4-diol <=> 3-Demethylubiquinol. 5-Methoxy-2-methyl-3-(all-trans-polyprenyl)benzene-1,4-diol + Reduced acceptor + Oxygen <=> 3-Demethylubiquinol + Acceptor + H2O (R12067, EC 1.14.99.60). Catalysed by 3-demethoxyubiquinol 3-hydroxylase: coq7 (LF296_10160).
Step 9: 3-Demethylubiquinol <=> Ubiquinol. S-Adenosyl-L-methionine + 3-Demethylubiquinol <=> S-Adenosyl-L-homocysteine + Ubiquinol (R12657, EC 2.1.1.64). Catalysed by 2-polyprenyl-6-hydroxyphenyl methylase / 3-demethylubiquinone-9 3-methyltransferase: ubiG.

C5 isoprenoid biosynthesis, non-mevalonate pathway (module M00096, partly present)
Step 1: D-Glyceraldehyde 3-phosphate + Pyruvate <=> 1-Deoxy-D-xylulose 5-phosphate. Pyruvate + D-Glyceraldehyde 3-phosphate <=> 1-Deoxy-D-xylulose 5-phosphate + CO2 (R05636, EC 2.2.1.7). Catalysed by 1-deoxy-D-xylulose-5-phosphate synthase: dxs (LF296_01890).
Step 2: 1-Deoxy-D-xylulose 5-phosphate <=> 2-C-Methyl-D-erythritol 4-phosphate. 2-C-Methyl-D-erythritol 4-phosphate + NADP+ <=> 1-Deoxy-D-xylulose 5-phosphate + NADPH + H+ (R05688, EC 1.1.1.267). Catalysed by 1-deoxy-D-xylulose-5-phosphate reductoisomerase: ispC (LF296_08150).
